RNA degradation in Yarrowia lipolytica
Subsystem of v4.1.2 (Halion1/dFBA-Y.lipo), a genome-scale metabolic model of Yarrowia lipolytica. It holds 3 reactions and 2 genes.

- 2-phospho-D-glyceric acid <=> H2O + phosphoenolpyruvate in the cytoplasm. enolase (EC 4.2.1.11), encoded by YALI0F16819g. PMID 7520111. Reaction included due to orthology and bidirectional BLAST with S. cerevisiae gene, added by getModelFromHomology
- ATP + D-fructose 6-phosphate => ADP + D-fructose 1,6-bisphosphate + H+ in the cytoplasm. phosphofructokinase (EC 2.7.1.11), encoded by YALI0D16357g and YALI0D16357g. PMID 3007939. Reaction included due to bidirectional BLAST with S. cerevisiae gene, added by getModelFromHomology
- ATP + sedoheptulose 7-phosphate => ADP + H+ + sedoheptulose 1,7-bisphosphate in the cytoplasm. phosphofructokinase (s7p) (EC 2.7.1.11), encoded by YALI0D16357g and YALI0D16357g. Reaction included due to bidirectional BLAST with S. cerevisiae gene, added by getModelFromHomology